1349.244 (emmamglass/PATHGENN): Exchange and demand reactions
Organism: Streptococcus uberis
43 reactions.

Boundary reactions, extracellular, both ways: Fe2+; Nicotinamide; Ca2+; HYXN; Co2+; L-Isoleucine; L-Histidine; Phosphate; Pyridoxol; L-Arginine; L-Glutamate; PAN; Folate; L-Proline; L-Tyrosine; Thyminose; L-Valine; Na+; L-Cysteine; Riboflavin; L-Lysine; Cl-; Cytosine; K+; L-Leucine; L-Methionine; Mg; Mn2+; L-Tryptophan; BIOT; L-Alanine; L-Asparagine; L-Aspartate; L-Glutamine; Glycine; L-Phenylalanine; L-Serine; L-Threonine; D-Glucose.
Boundary reactions, cytosol, both ways: Sulfite; NH3; H2CO3.
Boundary reactions, cytosol, leaves the system: Biomass.